A KEGG organism pathway
Organism: Amborella trichopoda (Eukaryotes > Plants > Basal angiosperms > Amborella family)
Genes are placed on KEGG's reference pathway by orthology. The organism may not use every step.

Reaction sequence 1:
1) Pyruvate => (S)-2-Acetolactate. (S)-2-Acetolactate + CO2 <=> 2 Pyruvate (R00226, EC 2.2.1.6). Catalysed by acetolactate synthase I/II/III large subunit: 18438022, 18448092; acetolactate synthase I/III small subunit: 18448635.
2) (S)-2-Acetolactate <=> 3-Hydroxy-3-methyl-2-oxobutanoic acid (R05071, EC 1.1.1.86). Catalysed by ketol-acid reductoisomerase: 18442150.
3) 3-Hydroxy-3-methyl-2-oxobutanoic acid => (R)-2,3-Dihydroxy-3-methylbutanoate. (R)-2,3-Dihydroxy-3-methylbutanoate + NADP+ <=> 3-Hydroxy-3-methyl-2-oxobutanoic acid + NADPH + H+ (R04440, EC 1.1.1.86). Catalysed by ketol-acid reductoisomerase: 18442150.
  Alternative to steps 2-3: (S)-2-Acetolactate => (R)-2,3-Dihydroxy-3-methylbutanoate. (R)-2,3-Dihydroxy-3-methylbutanoate + NADP+ <=> (S)-2-Acetolactate + NADPH + H+ (R04439, EC 1.1.1.86). Catalysed by ketol-acid reductoisomerase: 18442150.
4) (R)-2,3-Dihydroxy-3-methylbutanoate => 3-Methyl-2-oxobutanoic acid. (R)-2,3-Dihydroxy-3-methylbutanoate <=> 3-Methyl-2-oxobutanoic acid + H2O (R04441, EC 4.2.1.9). Catalysed by dihydroxy-acid dehydratase: 18444052.
5) 3-Methyl-2-oxobutanoic acid <=> L-Valine. L-Valine + 2-Oxoglutarate <=> 3-Methyl-2-oxobutanoic acid + L-Glutamate (R01214, EC 2.6.1.42). Catalysed by branched-chain amino acid aminotransferase: 105421530, 105421531, 18424263, 18445575, 18445578.
6) New starting compound: 2-Oxobutanoate => (S)-2-Aceto-2-hydroxybutanoate. Pyruvate + 2-Oxobutanoate <=> (S)-2-Aceto-2-hydroxybutanoate + CO2 (R08648, EC 2.2.1.6). Catalysed by acetolactate synthase I/II/III large subunit: 18438022, 18448092; acetolactate synthase I/III small subunit: 18448635.
7) (S)-2-Aceto-2-hydroxybutanoate <=> (R)-3-Hydroxy-3-methyl-2-oxopentanoate (R05069, EC 1.1.1.86). Catalysed by ketol-acid reductoisomerase: 18442150.
8) (R)-3-Hydroxy-3-methyl-2-oxopentanoate => (R)-2,3-Dihydroxy-3-methylpentanoate. (R)-2,3-Dihydroxy-3-methylpentanoate + NADP+ <=> (R)-3-Hydroxy-3-methyl-2-oxopentanoate + NADPH + H+ (R05068, EC 1.1.1.86). Catalysed by ketol-acid reductoisomerase: 18442150.
9) (R)-2,3-Dihydroxy-3-methylpentanoate => (S)-3-Methyl-2-oxopentanoic acid. (R)-2,3-Dihydroxy-3-methylpentanoate <=> (S)-3-Methyl-2-oxopentanoic acid + H2O (R05070, EC 4.2.1.9). Catalysed by dihydroxy-acid dehydratase: 18444052.
10) (S)-3-Methyl-2-oxopentanoic acid <=> L-Isoleucine. L-Isoleucine + 2-Oxoglutarate <=> (S)-3-Methyl-2-oxopentanoic acid + L-Glutamate (R02199, EC 2.6.1.42). Catalysed by branched-chain amino acid aminotransferase: 105421530, 105421531, 18424263, 18445575, 18445578.

Reaction sequence 2:
1) L-Aspartate => 4-Phospho-L-aspartate. ATP + L-Aspartate <=> ADP + 4-Phospho-L-aspartate (R00480, EC 2.7.2.4). Catalysed by aspartate kinase: 18434408; bifunctional aspartokinase / homoserine dehydrogenase 1: 18429456.
2) 4-Phospho-L-aspartate => L-Aspartate 4-semialdehyde. L-Aspartate 4-semialdehyde + Orthophosphate + NADP+ <=> 4-Phospho-L-aspartate + NADPH + H+ (R02291, EC 1.2.1.11). Catalysed by aspartate-semialdehyde dehydrogenase: 18443291.
3) L-Aspartate 4-semialdehyde => (2S,4S)-4-Hydroxy-2,3,4,5-tetrahydrodipicolinate. L-Aspartate 4-semialdehyde + Pyruvate <=> (2S,4S)-4-Hydroxy-2,3,4,5-tetrahydrodipicolinate + H2O (R10147, EC 4.3.3.7). Catalysed by 4-hydroxy-tetrahydrodipicolinate synthase: 18437975.
4) (2S,4S)-4-Hydroxy-2,3,4,5-tetrahydrodipicolinate => 2,3,4,5-Tetrahydrodipicolinate. 2,3,4,5-Tetrahydrodipicolinate + NAD+ + H2O <=> (2S,4S)-4-Hydroxy-2,3,4,5-tetrahydrodipicolinate + NADH + H+ (R04198, EC 1.17.1.8). Catalysed by 4-hydroxy-tetrahydrodipicolinate reductase: 18448583. Alternatively: 2,3,4,5-Tetrahydrodipicolinate + NADP+ + H2O <=> (2S,4S)-4-Hydroxy-2,3,4,5-tetrahydrodipicolinate + NADPH + H+ (R04199, EC 1.17.1.8). Catalysed by 4-hydroxy-tetrahydrodipicolinate reductase: 18448583.
5) 2,3,4,5-Tetrahydrodipicolinate => LL-2,6-Diaminoheptanedioate. LL-2,6-Diaminoheptanedioate + 2-Oxoglutarate <=> 2,3,4,5-Tetrahydrodipicolinate + L-Glutamate + H2O (R07613, EC 2.6.1.83). Catalysed by LL-diaminopimelate aminotransferase: 18422153, AGD2 (18445252).
6) LL-2,6-Diaminoheptanedioate <=> meso-2,6-Diaminoheptanedioate (R02735, EC 5.1.1.7). Catalysed by diaminopimelate epimerase: 18434147.
7) meso-2,6-Diaminoheptanedioate => L-Lysine. meso-2,6-Diaminoheptanedioate <=> L-Lysine + CO2 (R00451, EC 4.1.1.20). Catalysed by diaminopimelate decarboxylase: 18437261.

Reaction sequence 3:
1) 5-Phospho-alpha-D-ribose 1-diphosphate => 1-(5-Phospho-D-ribosyl)-ATP. 1-(5-Phospho-D-ribosyl)-ATP + Diphosphate <=> ATP + 5-Phospho-alpha-D-ribose 1-diphosphate (R01071, EC 2.4.2.17). Catalysed by ATP phosphoribosyltransferase: 18424105.
2) 1-(5-Phospho-D-ribosyl)-ATP => Phosphoribosyl-AMP. 1-(5-Phospho-D-ribosyl)-ATP + H2O <=> Phosphoribosyl-AMP + Diphosphate (R04035, EC 3.6.1.31). Catalysed by phosphoribosyl-AMP cyclohydrolase / phosphoribosyl-ATP pyrophosphohydrolase: AT-IE (18442342).
3) Phosphoribosyl-AMP => 5-(5-Phospho-D-ribosylaminoformimino)-1-(5-phosphoribosyl)-imidazole-4-carboxamide. Phosphoribosyl-AMP + H2O <=> 5-(5-Phospho-D-ribosylaminoformimino)-1-(5-phosphoribosyl)-imidazole-4-carboxamide (R04037, EC 3.5.4.19). Catalysed by phosphoribosyl-AMP cyclohydrolase / phosphoribosyl-ATP pyrophosphohydrolase: AT-IE.
4) 5-(5-Phospho-D-ribosylaminoformimino)-1-(5-phosphoribosyl)-imidazole-4-carboxamide <=> N-(5'-Phospho-D-1'-ribulosylformimino)-5-amino-1-(5''-phospho-D-ribosyl)-4-imidazolecarboxamide (R04640, EC 5.3.1.16). Catalysed by phosphoribosylformimino-5-aminoimidazole carboxamide ribotide isomerase: APG10 (18432206).
5) N-(5'-Phospho-D-1'-ribulosylformimino)-5-amino-1-(5''-phospho-D-ribosyl)-4-imidazolecarboxamide => D-erythro-1-(Imidazol-4-yl)glycerol 3-phosphate. N-(5'-Phospho-D-1'-ribulosylformimino)-5-amino-1-(5''-phospho-D-ribosyl)-4-imidazolecarboxamide + L-Glutamine <=> D-erythro-1-(Imidazol-4-yl)glycerol 3-phosphate + 1-(5'-Phosphoribosyl)-5-amino-4-imidazolecarboxamide + L-Glutamate (R04558, EC 4.3.2.10). Catalysed by imidazole glycerol-phosphate synthase: AT-HF (18447237).
6) D-erythro-1-(Imidazol-4-yl)glycerol 3-phosphate => 3-(Imidazol-4-yl)-2-oxopropyl phosphate. D-erythro-1-(Imidazol-4-yl)glycerol 3-phosphate <=> 3-(Imidazol-4-yl)-2-oxopropyl phosphate + H2O (R03457, EC 4.2.1.19). Catalysed by imidazoleglycerol-phosphate dehydratase: 18421417, 18424156.
7) 3-(Imidazol-4-yl)-2-oxopropyl phosphate => L-Histidinol phosphate. L-Histidinol phosphate + 2-Oxoglutarate <=> 3-(Imidazol-4-yl)-2-oxopropyl phosphate + L-Glutamate (R03243, EC 2.6.1.9). Catalysed by histidinol-phosphate aminotransferase: 18441054.
8) L-Histidinol phosphate => L-Histidinol. L-Histidinol phosphate + H2O <=> L-Histidinol + Orthophosphate (R03013, EC 3.1.3.15). Catalysed by inositol-phosphate phosphatase / L-galactose 1-phosphate phosphatase / histidinol-phosphatase: IMPL2 (18426768).
9) L-Histidinol => L-Histidinal. L-Histidinol + NAD+ <=> L-Histidinal + NADH + H+ (R03012, EC 1.1.1.23). Catalysed by histidinol dehydrogenase: HDH (18441548).
10) L-Histidinal => L-Histidine. L-Histidinal + H2O + NAD+ <=> L-Histidine + NADH + H+ (R01163, EC 1.1.1.23). Catalysed by histidinol dehydrogenase: HDH.

Reaction sequence 4 (genes listed for only part of it):
1) L-Aspartate => 4-Phospho-L-aspartate. Reaction R00480 (18434408, 18429456), as in step 1 of reaction sequence 2.
2) 4-Phospho-L-aspartate => L-Aspartate 4-semialdehyde. Reaction R02291 (18443291), as in step 2 of reaction sequence 2.
3) L-Aspartate 4-semialdehyde => L-Homoserine. L-Homoserine + NAD+ <=> L-Aspartate 4-semialdehyde + NADH + H+ (R01773, EC 1.1.1.3). Catalysed by bifunctional aspartokinase / homoserine dehydrogenase 1: 18429456. Alternatively: L-Homoserine + NADP+ <=> L-Aspartate 4-semialdehyde + NADPH + H+ (R01775, EC 1.1.1.3). Catalysed by bifunctional aspartokinase / homoserine dehydrogenase 1: 18429456.
4) L-Homoserine => O-Succinyl-L-homoserine. Reaction R01777. No gene is listed for this step.
5) O-Succinyl-L-homoserine => L-Cystathionine. O-Succinyl-L-homoserine + L-Cysteine <=> L-Cystathionine + Succinate (R03260, EC 2.5.1.48). Catalysed by cystathionine gamma-synthase: 18447928.
6) From the product of step 3: L-Homoserine => O-Phospho-L-homoserine. ATP + L-Homoserine <=> ADP + O-Phospho-L-homoserine (R01771, EC 2.7.1.39). Catalysed by homoserine kinase: 18435760.
7) O-Phospho-L-homoserine => L-Cystathionine. O-Phospho-L-homoserine + L-Cysteine <=> L-Cystathionine + Orthophosphate (R13363, EC 2.5.1.160). Catalysed by plant cystathionine gamma-synthase: 18447928.
8) L-Cystathionine => L-Homocysteine. L-Cystathionine + H2O <=> L-Homocysteine + Ammonia + Pyruvate (R01286, EC 4.4.1.13). Catalysed by cysteine-S-conjugate beta-lyase: CBL (18449024).
9) L-Homocysteine => L-Methionine. 5-Methyltetrahydropteroyltri-L-glutamate + L-Homocysteine <=> Tetrahydropteroyltri-L-glutamate + L-Methionine (R04405, EC 2.1.1.14). Catalysed by 5-methyltetrahydropteroyltriglutamate--homocysteine methyltransferase: ATMS1 (18421537), 18431955.

Reaction sequence 5:
1) Phosphoenolpyruvate + D-Erythrose 4-phosphate => 2-Dehydro-3-deoxy-D-arabino-heptonate 7-phosphate. Phosphoenolpyruvate + D-Erythrose 4-phosphate + H2O <=> 2-Dehydro-3-deoxy-D-arabino-heptonate 7-phosphate + Orthophosphate (R01826, EC 2.5.1.54). Catalysed by 3-deoxy-7-phosphoheptulonate synthase: 18423389, 18429141.
2) 2-Dehydro-3-deoxy-D-arabino-heptonate 7-phosphate => 3-Dehydroquinate. 2-Dehydro-3-deoxy-D-arabino-heptonate 7-phosphate <=> 3-Dehydroquinate + Orthophosphate (R03083, EC 4.2.3.4). Catalysed by 3-dehydroquinate synthase: 18446596.
3) 3-Dehydroquinate => 3-Dehydroshikimate. 3-Dehydroquinate <=> 3-Dehydroshikimate + H2O (R03084, EC 4.2.1.10). Catalysed by 3-dehydroquinate dehydratase / shikimate dehydrogenase: 18445187, 18445188, 18445189.
4) 3-Dehydroshikimate => Shikimate. Shikimate + NADP+ <=> 3-Dehydroshikimate + NADPH + H+ (R02413, EC 1.1.1.25). Catalysed by 3-dehydroquinate dehydratase / shikimate dehydrogenase: 18445187, 18445188, 18445189.
5) Shikimate => Shikimate 3-phosphate. ATP + Shikimate <=> ADP + Shikimate 3-phosphate (R02412, EC 2.7.1.71). Catalysed by shikimate kinase: 18422382.
6) Shikimate 3-phosphate => 5-O-(1-Carboxyvinyl)-3-phosphoshikimate. Phosphoenolpyruvate + Shikimate 3-phosphate <=> Orthophosphate + 5-O-(1-Carboxyvinyl)-3-phosphoshikimate (R03460, EC 2.5.1.19). Catalysed by 3-phosphoshikimate 1-carboxyvinyltransferase: 18447673.
7) 5-O-(1-Carboxyvinyl)-3-phosphoshikimate => Chorismate. 5-O-(1-Carboxyvinyl)-3-phosphoshikimate <=> Chorismate + Orthophosphate (R01714, EC 4.2.3.5). Catalysed by chorismate synthase: EMB1144 (18444261).

Reaction sequence 6:
1) Chorismate => Anthranilate. Chorismate + Ammonia <=> Anthranilate + Pyruvate + H2O (R00985, EC 4.1.3.27). Catalysed by anthranilate synthase component I: ASA1 (18437905); anthranilate synthase component II: 18425060, 18439193. Alternatively: Chorismate + L-Glutamine <=> Anthranilate + Pyruvate + L-Glutamate (R00986, EC 4.1.3.27). Catalysed by anthranilate synthase component I: ASA1; anthranilate synthase component II: 18425060, 18439193.
2) Anthranilate => N-(5-Phospho-D-ribosyl)anthranilate. N-(5-Phospho-D-ribosyl)anthranilate + Diphosphate <=> Anthranilate + 5-Phospho-alpha-D-ribose 1-diphosphate (R01073, EC 2.4.2.18). Catalysed by anthranilate phosphoribosyltransferase: 18430452.
3) N-(5-Phospho-D-ribosyl)anthranilate <=> 1-(2-Carboxyphenylamino)-1-deoxy-D-ribulose 5-phosphate (R03509, EC 5.3.1.24). Catalysed by phosphoribosylanthranilate isomerase: 18434691.
4) 1-(2-Carboxyphenylamino)-1-deoxy-D-ribulose 5-phosphate => Indoleglycerol phosphate. 1-(2-Carboxyphenylamino)-1-deoxy-D-ribulose 5-phosphate <=> Indoleglycerol phosphate + CO2 + H2O (R03508, EC 4.1.1.48). Catalysed by indole-3-glycerol phosphate synthase: 18447601.
5) Indoleglycerol phosphate => L-Tryptophan. L-Serine + Indoleglycerol phosphate <=> L-Tryptophan + D-Glyceraldehyde 3-phosphate + H2O (R02722, EC 4.2.1.20). Catalysed by tryptophan synthase alpha chain: 18429537, 18429538; tryptophan synthase beta chain: 18447906; tryptophan synthase beta chain: TSBTYPE2 (18434060).

Reaction sequence 7:
1) L-Glutamate => N-Acetyl-L-glutamate. Acetyl-CoA + L-Glutamate <=> CoA + N-Acetyl-L-glutamate (R00259, EC 2.3.1.1). Catalysed by glutamate N-acetyltransferase / amino-acid N-acetyltransferase: 18436002; amino-acid N-acetyltransferase: 18446981.
2) N-Acetyl-L-glutamate => N-Acetyl-L-glutamate 5-phosphate. ATP + N-Acetyl-L-glutamate <=> ADP + N-Acetyl-L-glutamate 5-phosphate (R02649, EC 2.7.2.8). Catalysed by acetylglutamate kinase: 18442905.
3) N-Acetyl-L-glutamate 5-phosphate => N-Acetyl-L-glutamate 5-semialdehyde. N-Acetyl-L-glutamate 5-semialdehyde + Orthophosphate + NADP+ <=> N-Acetyl-L-glutamate 5-phosphate + NADPH + H+ (R03443, EC 1.2.1.38). Catalysed by N-acetyl-gamma-glutamyl-phosphate reductase: 18438312.
4) N-Acetyl-L-glutamate 5-semialdehyde => N-Acetylornithine. N-Acetylornithine + 2-Oxoglutarate <=> N-Acetyl-L-glutamate 5-semialdehyde + L-Glutamate (R02283, EC 2.6.1.11). Catalysed by acetylornithine aminotransferase: WIN1 (18443157).
5) N-Acetylornithine => L-Ornithine. N-Acetylornithine + H2O <=> Acetate + L-Ornithine (R00669, EC 3.5.1.14, 3.5.1.16). Catalysed by acetylornithine deacetylase: 18437466; aminoacylase: 18425845, 18435830, AQI (18439756). Alternatively: N-Acetylornithine + L-Glutamate <=> L-Ornithine + N-Acetyl-L-glutamate (R02282, EC 2.3.1.35). Catalysed by glutamate N-acetyltransferase / amino-acid N-acetyltransferase: 18436002.

Reaction sequence 8:
1) Glycerone phosphate <=> D-Glyceraldehyde 3-phosphate. D-Glyceraldehyde 3-phosphate <=> Glycerone phosphate (R01015, EC 5.3.1.1). Catalysed by triosephosphate isomerase (TIM): 105420521, TPI (18436113), TIM (18441770).
2) D-Glyceraldehyde 3-phosphate <=> 3-Phospho-D-glyceroyl phosphate. D-Glyceraldehyde 3-phosphate + Orthophosphate + NAD+ <=> 3-Phospho-D-glyceroyl phosphate + NADH + H+ (R01061, EC 1.2.1.12). Catalysed by glyceraldehyde 3-phosphate dehydrogenase (phosphorylating): 18438472, 18443315, 18444197.
3) 3-Phospho-D-glyceroyl phosphate <=> 3-Phospho-D-glycerate. ATP + 3-Phospho-D-glycerate <=> ADP + 3-Phospho-D-glyceroyl phosphate (R01512, EC 2.7.2.3). Catalysed by phosphoglycerate kinase: 18426468, 18448088, 18448095.
4) 3-Phospho-D-glycerate <=> 2-Phospho-D-glycerate. 2-Phospho-D-glycerate <=> 3-Phospho-D-glycerate (R01518, EC 5.4.2.11, 5.4.2.12). Catalysed by 2,3-bisphosphoglycerate-dependent phosphoglycerate mutase: 18421990; 2,3-bisphosphoglycerate-independent phosphoglycerate mutase: 18432463; 2,3-bisphosphoglycerate-dependent phosphoglycerate mutase: 18425309.
5) 2-Phospho-D-glycerate <=> Phosphoenolpyruvate. 2-Phospho-D-glycerate <=> Phosphoenolpyruvate + H2O (R00658, EC 4.2.1.11). Catalysed by enolase 1/2/3: 18421685, ENO1 (18434053), ENOC (18437797), LOS2 (18441538).
6) Phosphoenolpyruvate => Pyruvate. ATP + Pyruvate <=> ADP + Phosphoenolpyruvate (R00200, EC 2.7.1.40). Catalysed by pyruvate kinase: 105421285, 18425196, PKP-ALPHA (18429555), 18433182, PKP-BETA1 (18433198), 18437411, 18438393, 18441483, 18448349.

Reaction sequence 9:
1) D-Fructose 6-phosphate + D-Glyceraldehyde 3-phosphate <=> D-Erythrose 4-phosphate + D-Xylulose 5-phosphate (R01067, EC 2.2.1.1). Catalysed by transketolase: 18422789, 18423165, 18434690.
2) D-Erythrose 4-phosphate + D-Fructose 6-phosphate <=> Sedoheptulose 7-phosphate + D-Glyceraldehyde 3-phosphate. Sedoheptulose 7-phosphate + D-Glyceraldehyde 3-phosphate <=> D-Erythrose 4-phosphate + D-Fructose 6-phosphate (R08575, EC 2.2.1.2). Catalysed by transaldolase: 18430750, TRA2 (18434316).
3) Sedoheptulose 7-phosphate + D-Glyceraldehyde 3-phosphate <=> D-Ribose 5-phosphate + D-Xylulose 5-phosphate (R01641, EC 2.2.1.1). Catalysed by transketolase: 18422789, 18423165, 18434690.
4) D-Xylulose 5-phosphate <=> D-Ribulose 5-phosphate. D-Ribulose 5-phosphate <=> D-Xylulose 5-phosphate (R01529, EC 5.1.3.1). Catalysed by ribulose-phosphate 3-epimerase: RPE (18431902), 18438186.
5) D-Ribulose 5-phosphate <=> D-Ribose 5-phosphate. D-Ribose 5-phosphate <=> D-Ribulose 5-phosphate (R01056, EC 5.3.1.6). Catalysed by ribose 5-phosphate isomerase A: 18427310, RSW10 (18428113), 18429622, 18443034.

Reaction sequence 10:
1) Oxaloacetate + Acetyl-CoA => Citrate. Citrate + CoA <=> Acetyl-CoA + H2O + Oxaloacetate (R00351, EC 2.3.3.1). Catalysed by citrate synthase: 18427432, 18437501, 18440864.
2) Citrate => Isocitrate. Citrate <=> cis-Aconitate + H2O (R01325, EC 4.2.1.3). Catalysed by aconitate hydratase: ACO1 (18424196), 18425876. Then: Isocitrate <=> cis-Aconitate + H2O (R01900, EC 4.2.1.3). Catalysed by aconitate hydratase: ACO1, 18425876. Alternatively: Citrate <=> Isocitrate (R01324, EC 4.2.1.3). Catalysed by aconitate hydratase: ACO1, 18425876.
3) Isocitrate => 2-Oxoglutarate. Isocitrate + NADP+ <=> Oxalosuccinate + NADPH + H+ (R01899, EC 1.1.1.42). Catalysed by isocitrate dehydrogenase: 18430862, 18448410. Then: Oxalosuccinate <=> 2-Oxoglutarate + CO2 (R00268, EC 1.1.1.42). Catalysed by isocitrate dehydrogenase: 18430862, 18448410. Alternatively: Isocitrate + NADP+ <=> 2-Oxoglutarate + CO2 + NADPH + H+ (R00267, EC 1.1.1.42). Catalysed by isocitrate dehydrogenase: 18430862, 18448410. Alternatively: Isocitrate + NAD+ <=> 2-Oxoglutarate + CO2 + NADH + H+ (R00709, EC 1.1.1.41). Catalysed by isocitrate dehydrogenase (NAD+): 18424254, 18431455, 18441411.

Reaction sequence 11:
1) Chorismate <=> Prephenate (R01715, EC 5.4.99.5). Catalysed by chorismate mutase: CM3 (18434740), 18447063.
2) Prephenate => L-Arogenate. Oxaloacetate + L-Arogenate <=> L-Aspartate + Prephenate (R01731, EC 2.6.1.78). Catalysed by bifunctional aspartate aminotransferase and glutamate/aspartate-prephenate aminotransferase: AAT (18422116). Alternatively: L-Arogenate + 2-Oxoglutarate <=> Prephenate + L-Glutamate (R07276, EC 2.6.1.79). Catalysed by bifunctional aspartate aminotransferase and glutamate/aspartate-prephenate aminotransferase: AAT.
3) L-Arogenate => L-Phenylalanine. L-Arogenate <=> L-Phenylalanine + H2O + CO2 (R00691, EC 4.2.1.51, 4.2.1.91). Catalysed by arogenate/prephenate dehydratase: 18431352, 18433085, 18441429, ADT1 (18445732).

Reaction sequence 12:
1) 3-Phospho-D-glycerate <=> 3-Phosphonooxypyruvate. 3-Phospho-D-glycerate + NAD+ <=> 3-Phosphonooxypyruvate + NADH + H+ (R01513, EC 1.1.1.95). Catalysed by D-3-phosphoglycerate dehydrogenase / 2-oxoglutarate reductase: 18435467, 18444981.
2) 3-Phosphonooxypyruvate <=> O-Phospho-L-serine. O-Phospho-L-serine + 2-Oxoglutarate <=> 3-Phosphonooxypyruvate + L-Glutamate (R04173, EC 2.6.1.52). Catalysed by phosphoserine aminotransferase: 18428557.
3) O-Phospho-L-serine => L-Serine. O-Phospho-L-serine + H2O <=> L-Serine + Orthophosphate (R00582, EC 3.1.3.3). Catalysed by phosphoserine phosphatase: PSP (18433382).

Reaction sequence 13:
1) L-Glutamate => L-Glutamyl 5-phosphate. ATP + L-Glutamate <=> ADP + L-Glutamyl 5-phosphate (R00239, EC 2.7.2.11). Catalysed by delta-1-pyrroline-5-carboxylate synthetase: 18436293.
2) L-Glutamyl 5-phosphate => L-Glutamate 5-semialdehyde. L-Glutamate 5-semialdehyde + Orthophosphate + NADP+ <=> L-Glutamyl 5-phosphate + NADPH + H+ (R03313, EC 1.2.1.41). Catalysed by delta-1-pyrroline-5-carboxylate synthetase: 18436293.
3) L-Glutamate 5-semialdehyde => (S)-1-Pyrroline-5-carboxylate. L-Glutamate 5-semialdehyde <=> (S)-1-Pyrroline-5-carboxylate + H2O (R03314). Non-enzymatic.
4) (S)-1-Pyrroline-5-carboxylate => L-Proline. L-Proline + NADP+ <=> (S)-1-Pyrroline-5-carboxylate + NADPH + H+ (R01251, EC 1.5.1.2). Catalysed by pyrroline-5-carboxylate reductase: P5CR (18433195).

Reaction sequence 14:
1) Carbamoyl phosphate + L-Ornithine => L-Citrulline. Carbamoyl phosphate + L-Ornithine <=> Orthophosphate + L-Citrulline (R01398, EC 2.1.3.3). Catalysed by ornithine carbamoyltransferase: OTC (18422622).
2) L-Citrulline + L-Aspartate => N-(L-Arginino)succinate. ATP + L-Citrulline + L-Aspartate <=> AMP + Diphosphate + N-(L-Arginino)succinate (R01954, EC 6.3.4.5). Catalysed by argininosuccinate synthase: 18427602.
3) N-(L-Arginino)succinate => L-Arginine + Fumarate. N-(L-Arginino)succinate <=> Fumarate + L-Arginine (R01086, EC 4.3.2.1). Catalysed by argininosuccinate lyase: 18442655.

Reaction sequence 15:
1) L-Serine => O-Acetyl-L-serine. L-Serine + Acetyl-CoA <=> O-Acetyl-L-serine + CoA (R00586, EC 2.3.1.30). Catalysed by serine O-acetyltransferase: 18424083, SERAT1;1 (18427169), SERAT2;1 (18438730).
2) O-Acetyl-L-serine + Hydrogen sulfide => L-Cysteine. O-Acetyl-L-serine + Hydrogen sulfide <=> L-Cysteine + Acetate (R00897, EC 2.5.1.47). Catalysed by cysteine synthase: 18421423, 18421424, 18446109, 18448662; L-3-cyanoalanine synthase/ cysteine synthase: CYSC1 (18422839).

Reaction sequence 16:
1) Chorismate => Prephenate. Reaction R01715 (CM3, 18447063), as in step 1 of reaction sequence 11.
2) Prephenate => Phenylpyruvate. Prephenate <=> Phenylpyruvate + H2O + CO2 (R01373, EC 4.2.1.51, 4.2.1.91). Catalysed by arogenate/prephenate dehydratase: 18431352, 18433085, 18441429, ADT1.
3) Phenylpyruvate => L-Phenylalanine. L-Phenylalanine + 2-Oxoglutarate <=> Phenylpyruvate + L-Glutamate (R00694, EC 2.6.1.1, 2.6.1.9). Catalysed by aspartate aminotransferase, chloroplastic: ASP5 (18438519); histidinol-phosphate aminotransferase: 18441054; aspartate aminotransferase, cytoplasmic: 18426621; aspartate aminotransferase, mitochondrial: ASP1 (18426336); bifunctional aspartate aminotransferase and glutamate/aspartate-prephenate aminotransferase: AAT.

Reaction sequence 17 (genes listed for only part of it):
1) Pyruvate => (R)-2-Methylmalate. Reaction R07399. No gene is listed for this step.
2) (R)-2-Methylmalate => 2-Methylmaleate. (R)-2-Methylmalate <=> 2-Methylmaleate + H2O (R03896, EC 4.2.1.35). Catalysed by 3-isopropylmalate/(R)-2-methylmalate dehydratase large subunit: 18444053, 18444054; 3-isopropylmalate/(R)-2-methylmalate dehydratase small subunit: 105420440, 105420441, 18431384.
3) 2-Methylmaleate => D-erythro-3-Methylmalate. 2-Methylmaleate + H2O <=> D-erythro-3-Methylmalate (R03898, EC 4.2.1.35). Catalysed by 3-isopropylmalate/(R)-2-methylmalate dehydratase large subunit: 18444053, 18444054; 3-isopropylmalate/(R)-2-methylmalate dehydratase small subunit: 105420440, 105420441, 18431384.
4) D-erythro-3-Methylmalate => 2-Oxobutanoate. 2-Oxobutanoate + CO2 + NADH + H+ <=> D-erythro-3-Methylmalate + NAD+ (R00994, EC 1.1.1.85). Catalysed by 3-isopropylmalate dehydrogenase: 18435895.

Further reactions:
  N-Acetyl-L-citrulline => L-Citrulline. N-Acetyl-L-citrulline + H2O <=> Acetate + L-Citrulline (R09107, EC 3.5.1.16). Catalysed by acetylornithine deacetylase: 18437466.
  L-Threonine => 2-Oxobutanoate. L-Threonine <=> 2-Oxobutanoate + Ammonia (R00996, EC 4.3.1.19). Catalysed by threonine dehydratase: OMR1 (18421520).
  L-Methionine => S-Adenosyl-L-methionine. Orthophosphate + Diphosphate + S-Adenosyl-L-methionine <=> ATP + L-Methionine + H2O (R00177, EC 2.5.1.6). Catalysed by S-adenosylmethionine synthetase: SAM-2 (18430082), 18445115.
  L-Arginine => L-Ornithine + Urea. L-Arginine + H2O <=> L-Ornithine + Urea (R00551, EC 3.5.3.1). Catalysed by arginase: 18429261.
  O-Phospho-L-homoserine => L-Threonine. O-Phospho-L-homoserine + H2O <=> L-Threonine + Orthophosphate (R01466, EC 4.2.3.1). Catalysed by threonine synthase: 18432999.
  D-Fructose 6-phosphate <=> D-Fructose 1,6-bisphosphate. ATP + D-Fructose 6-phosphate <=> ADP + D-Fructose 1,6-bisphosphate (R00756, EC 2.7.1.11). Catalysed by 6-phosphofructokinase 1: PFK5 (18422303), 18428262, 18438590, 18443495, 18446467, PFK2 (18447499).
  D-Fructose 1,6-bisphosphate <=> D-Glyceraldehyde 3-phosphate. D-Fructose 1,6-bisphosphate <=> Glycerone phosphate + D-Glyceraldehyde 3-phosphate (R01068, EC 4.1.2.13). Catalysed by fructose-bisphosphate aldolase, class I: 18424214, 18436715, 18441399, 18447524.
  3-(4-Hydroxyphenyl)pyruvate => L-Tyrosine. L-Tyrosine + 2-Oxoglutarate <=> 3-(4-Hydroxyphenyl)pyruvate + L-Glutamate (R00734, EC 2.6.1.1, 2.6.1.9). Catalysed by aspartate aminotransferase, chloroplastic: ASP5; histidinol-phosphate aminotransferase: 18441054; aspartate aminotransferase, cytoplasmic: 18426621; aspartate aminotransferase, mitochondrial: ASP1; bifunctional aspartate aminotransferase and glutamate/aspartate-prephenate aminotransferase: AAT.
  L-Arogenate => L-Tyrosine. L-Arogenate + NADP+ <=> L-Tyrosine + CO2 + NADPH + H+ (R00733, EC 1.3.1.78). Catalysed by arogenate dehydrogenase (NADP+), plant: 18423492, 18442140, 18447759.
  D-Ribose 5-phosphate => 5-Phospho-alpha-D-ribose 1-diphosphate. ATP + D-Ribose 5-phosphate <=> AMP + 5-Phospho-alpha-D-ribose 1-diphosphate (R01049, EC 2.7.6.1). Catalysed by ribose-phosphate pyrophosphokinase: 18437403, 18439810.
  3-Methyl-2-oxobutanoic acid => alpha-Isopropylmalate. alpha-Isopropylmalate + CoA <=> Acetyl-CoA + 3-Methyl-2-oxobutanoic acid + H2O (R01213, EC 2.3.3.13). Catalysed by 2-isopropylmalate synthase: 18448515.
  alpha-Isopropylmalate => (2R,3S)-3-Isopropylmalate. (2R,3S)-3-Isopropylmalate <=> alpha-Isopropylmalate (R10170, EC 4.2.1.33). Catalysed by 3-isopropylmalate/(R)-2-methylmalate dehydratase large subunit: 18444053, 18444054; 3-isopropylmalate/(R)-2-methylmalate dehydratase small subunit: 105420440, 105420441, 18431384.
  (2R,3S)-3-Isopropylmalate => 4-Methyl-2-oxopentanoate. (2R,3S)-3-Isopropylmalate + NAD+ <=> 4-Methyl-2-oxopentanoate + CO2 + NADH + H+ (R10052, EC 1.1.1.85). Catalysed by 3-isopropylmalate dehydrogenase: 18435895.
  L-Aspartate <=> Oxaloacetate. L-Aspartate + 2-Oxoglutarate <=> Oxaloacetate + L-Glutamate (R00355, EC 2.6.1.1). Catalysed by aspartate aminotransferase, chloroplastic: ASP5; aspartate aminotransferase, cytoplasmic: 18426621; aspartate aminotransferase, mitochondrial: ASP1.
  L-Aspartate => L-Asparagine. ATP + L-Aspartate + L-Glutamine + H2O <=> AMP + Diphosphate + L-Asparagine + L-Glutamate (R00578, EC 6.3.5.4). Catalysed by asparagine synthase (glutamine-hydrolysing): 18423831, 18433448.
  L-Glutamate => L-Glutamine. ATP + L-Glutamate + Ammonia <=> ADP + Orthophosphate + L-Glutamine (R00253, EC 6.3.1.2). Catalysed by glutamine synthetase: 18423778, 18423781, 18433902, 18440614.
  L-Threonine <=> Glycine. L-Threonine <=> Glycine + Acetaldehyde (R00751, EC 4.1.2.48). Catalysed by threonine aldolase: 18447136.
  Glycine <=> L-Serine. 5,10-Methylenetetrahydrofolate + Glycine + H2O <=> Tetrahydrofolate + L-Serine (R00945, EC 2.1.2.1). Catalysed by glycine hydroxymethyltransferase: 110006550, 110008168, 18438270, SHM3 (18441154), SHM1 (18446429), 18449100.
  L-Serine => Pyruvate. L-Serine <=> Pyruvate + Ammonia (R00220, EC 4.3.1.19). Catalysed by threonine dehydratase: OMR1.
  2-Oxoglutarate <=> L-Glutamate. L-Alanine + 2-Oxoglutarate <=> Pyruvate + L-Glutamate (R00258, EC 2.6.1.2). Catalysed by alanine transaminase: 18423966; glutamate--glyoxylate aminotransferase: 18430615.
  (S)-1-Pyrroline-5-carboxylate => L-Proline. L-Proline + NAD+ <=> (S)-1-Pyrroline-5-carboxylate + NADH + H+ (R01248, EC 1.5.1.2). Catalysed by pyrroline-5-carboxylate reductase: P5CR.
  O-Phospho-L-serine => L-Cysteine. O-Phospho-L-serine + Hydrogen sulfide <=> L-Cysteine + Orthophosphate (R07274, EC 2.5.1.47). Catalysed by cysteine synthase: 18421423, 18421424, 18446109, 18448662.
  O-Acetyl-L-serine => S-Sulfo-L-cysteine. O-Acetyl-L-serine + Thiosulfate <=> S-Sulfo-L-cysteine + Acetate (R03132, EC 2.5.1.144). Catalysed by S-sulfo-L-cysteine synthase (O-acetyl-L-serine-dependent): 18425178.
  L-Histidinol => L-Histidine. L-Histidinol + 2 NAD+ + H2O <=> L-Histidine + 2 NADH + 2 H+ (R01158, EC 1.1.1.23). Catalysed by histidinol dehydrogenase: HDH.
  L-Leucine <=> 4-Methyl-2-oxopentanoate. L-Leucine + 2-Oxoglutarate <=> 4-Methyl-2-oxopentanoate + L-Glutamate (R01090, EC 2.6.1.42). Catalysed by branched-chain amino acid aminotransferase: 105421530, 105421531, 18424263, 18445575, 18445578.

Other genes on the map:
  GLT1 (18442390): glutamate synthase 1 [NADH], chloroplastic [K00264; EC 1.4.1.14]

The pathway described above: Biosynthesis of amino acids - Amborella trichopoda
KEGG pathway atr01230
Class: Pathway map

This map presents a modular architecture of the biosynthesis pathways of twenty amino acids, which may be viewed as consisting of the core part and its extensions. The core part is the KEGG module for conversion of three-carbon compounds from glyceraldehyde-3P to pyruvate, together with the pathways around serine and glycine. This KEGG module is the most conserved one in the KEGG MODULE database and is found in almost all the completely sequenced genomes. The extensions are the pathways containing the reaction modules RM001, RM033, RM032, and RM002 for biosynthesis of branched-chain amino acids (left) and basic amino acids (bottom), and the pathways for biosynthesis of histidine and aromatic amino acids (top right). It is interesting to note that the so-called essential amino acids that cannot be synthesized in human and other organisms generally appear in these extensions. Furthermore, the bottom extension of basic amino acids appears to be most divergent containing multiple pathways for lysine biosynthesis and multiple gene sets for arginine biosynthesis.

Modules complete in this genome:
  Lysine biosynthesis, DAP aminotransferase pathway, aspartate => lysine (M00527)
  Valine/isoleucine biosynthesis, pyruvate => valine / 2-oxobutanoate => isoleucine (M00019)
  Serine biosynthesis, glycerate-3P => serine (M00020)
  Cysteine biosynthesis, serine => cysteine (M00021)
  Shikimate pathway, phosphoenolpyruvate + erythrose-4P => chorismate (M00022)
  Tryptophan biosynthesis, chorismate => tryptophan (M00023)
  Histidine biosynthesis, PRPP => histidine (M00026)
  Ornithine biosynthesis, glutamate => ornithine (M00028)
  Tyrosine biosynthesis, chorismate => arogenate => tyrosine (M00040)
  Citrate cycle, first carbon oxidation, oxaloacetate => 2-oxoglutarate (M00010)
  Glycolysis, core module involving three-carbon compounds (M00002)
  PRPP biosynthesis, ribose-5P => PRPP (M00005)
  Pentose phosphate pathway, non-oxidative phase, fructose-6P => ribose-5P (M00007)
  Proline biosynthesis, glutamate => proline (M00015)
  Methionine biosynthesis, aspartate => homoserine => methionine (M00017)
  Threonine biosynthesis, aspartate => homoserine => threonine (M00018)
  Isoleucine biosynthesis, threonine => 2-oxobutanoate => isoleucine (M00570)
  Leucine biosynthesis, 2-oxoisovalerate => 2-oxoisocaproate (M00432)
  Arginine biosynthesis, ornithine => arginine (M00844)
  Phenylalanine biosynthesis, chorismate => arogenate => phenylalanine (M00910)
